Cardiolipin Biosynthesis CL(8:0/i-14:0/a-15:0/23:0) (SMP0497268)

Organism: Mus musculus
Category: Metabolite Pathway / Metabolic

Reactions among these elements
1. Dihydroxyacetone phosphate + NADH => Glycerol 3-phosphate + NAD; catalyst: Glycerol-3-phosphate dehydrogenase [NAD(+)], cytoplasmic (Gpd1)
2. Octanoyl-CoA + Glycerol 3-phosphate => Coenzyme A + LysoPA(8:0/0:0); catalyst: Glycerol-3-phosphate acyltransferase (Gpam)
3. LysoPA(8:0/0:0) + Isotetradecanoyl-CoA => Coenzyme A + PA(8:0/i-14:0); catalyst: 1-Acyl-sn-glycerol-3-phosphate acyltransferase epsilon

Proteins
Glycerol-3-phosphate dehydrogenase [NAD(+)], cytoplasmic (Gpd1, P13707); Glycerol-3-phosphate dehydrogenase [NAD(+)], cytoplasmic (Gpd1, Q5DTS5); 1-Acyl-sn-glycerol-3-phosphate acyltransferase epsilon (Agpat5, Q9D1E8); 1-acyl-sn-glycerol-3-phosphate acyltransferase epsilon (Agpat5, Q8CGN6); Phosphatidate cytidylyltransferase 2 (Cds2, Q99L43); Phosphatidate cytidylyltransferase 2 (Cds2, Q6NSU1); CDP-diacylglycerol--glycerol-3-phosphate 3-phosphatidyltransferase, mitochondrial (Pgs1, Q8BHF7); CDP-diacylglycerol--glycerol-3-phosphate 3-phosphatidyltransferase, mitochondrial (Pgs1, Q8R4R7); Phosphatidylglycerophosphatase and protein-tyrosine phosphatase 1 (Ptpmt1, Q66GT5); Phosphatidylglycerophosphatase and protein-tyrosine phosphatase 1 (Ptpmt1, Q9D622); Glycerol-3-phosphate acyltransferase; Cardiolipin synthase

Genes in the diagram
Gpam, Crls1

Metabolites
Coenzyme A; Cytidine monophosphate; Cytidine triphosphate; Dihydroxyacetone phosphate; Glycerol 3-phosphate; Hydrogen Ion; Isotetradecanoyl-CoA; LysoPA(8:0/0:0); NAD; NADH; Octanoyl-CoA; PA(8:0/i-14:0); PG(16:0/16:0); Phosphate; Pyrophosphate; Water

Description
Cardiolipin (CL) is an important component of the inner mitochondrial membrane where it constitutes about 20% of the total lipid composition. It is essential for the optimal function of numerous enzymes that are involved in mitochondrial energy metabolism (Wikipedia). Cardiolipin biosynthesis occurs mainly in the mitochondria, but there also exists an alternative synthesis route for CDP-diacylglycerol that takes place in the endoplasmic reticulum. This second route may supplement this pathway. All membrane-localized enzymes are coloured dark green in the image. First, dihydroxyacetone phosphate (or glycerone phosphate) from glycolysis is used by the cytosolic enzyme glycerol-3-phosphate dehydrogenase [NAD(+)] to synthesize sn-glycerol 3-phosphate. Second, the mitochondrial outer membrane enzyme glycerol-3-phosphate acyltransferase esterifies an acyl-group to the sn-1 position of sn-glycerol 3-phosphate to form 1-acyl-sn-glycerol 3-phosphate (lysophosphatidic acid or LPA). Third, the enzyme 1-acyl-sn-glycerol-3-phosphate acyltransferase converts LPA into phosphatidic acid (PA or 1,2-diacyl-sn-glycerol 3-phosphate) by esterifying an acyl-group to the sn-2 position of the glycerol backbone. PA is then transferred to the inner mitochondrial membrane to continue cardiolipin synthesis. Fourth, magnesium-dependent phosphatidate cytidylyltransferase catalyzes the conversion of PA into CDP-diacylglycerol. Fifth, CDP-diacylglycerol--glycerol-3-phosphate 3-phosphatidyltransferase synthesizes phosphatidylglycerophosphate (PGP). Sixth, phosphatidylglycerophosphatase and protein-tyrosine phosphatase dephosphorylates PGP to form phosphatidylglycerol (PG). Last, cardiolipin synthase catalyzes the synthesis of cardiolipin by transferring a phosphatidyl group from a second CDP-diacylglycerol to PG. It requires a divalent metal cation cofactor.

References
PMID 3027100, PMID 3755721, PMID 3015943, PMID 1721057, PMID 16682971, PMID 16141072